Exchange and demand reactions in Ligilactobacillus salivarius
Subsystem of Lactobacillus salivarius strain AH4231 (Tjmoutinho/Lactobacillus), a genome-scale metabolic model of Ligilactobacillus salivarius. It holds 89 reactions.

Boundary reactions, extracellular, both ways: H+; L-methionine R-oxide; Pb; Glycine; L-alanylglycine; ala-L-Thr-L; ala-L-glu-L; Salicin; Cd2+; GLUM; D-Fructose; H2O; L-Glutamate; Na+; Cu2+; Glycerol-3-phosphate; D-Mannitol; Cys-Gly; NH3; Maltose; Glycerol; Gly-Met; Phosphate; L-Methionine; Zn2+; ala-L-asp-L; Sucrose; Dulcose; Gly-Phe; D-Serine; L-Serine; D-Methionine; N-Acetyl-D-glucosamine; Butyro-betaine; Gly-Cys; Ursin; XAN; Gly-Gln; Riboflavin; Sorbitol; D-Alanine; Mg; L-Malate; D-Mannose; L-Lysine; BET; Gly-Tyr; fe3; Mn2+; Co2+; ARSENOBETAINE; L-Methionine S-oxide; Cl-; 2-Oxoglutarate; Hg2+; Ala-Leu; gly-asp-L; D-Glucose; TRHL; HYXN; crotonobetaine; gly-pro-L; Gly-Leu; BIOT; O2; gly-glu-L; Ala-Gln; Uracil; met-L-ala-L; gly-asn-L; K+; Ala-His; CELB; CO2; Heme; ocdca; Thiamin; Spermidine; Folate; L-Tryptophan; Lanosterol; L-Valine; Menaquinone 7; Ca2+; Nicotinamide ribonucleotide; PAN; L-Isoleucine; Sulfate.

Boundary reactions, cytosol, both ways: Biomass.